Carbapenem biosynthesis - Pseudomonas chlororaphis PCL1606
KEGG pathway pcz00332
Organism: Pseudomonas chlororaphis PCL1606 (Prokaryotes > Bacteria > other Gammaproteobacteria > Pseudomonas)
The steps and any description are KEGG's general ones. This genome's genes are matched to them by orthology.
Only part of this genome's gene assignments is listed here.
Class: Metabolism > Biosynthesis of other secondary metabolites

Carbapenems are broad-spectrum beta-lactam antibiotics, which are often considered as the antibiotics of last resort. A naturally occurring carbapenem, thienamycin, was first discovered in Streptomyces cattleya. This diagram shows how a simple carbapenem, carbapenem-3-carboxylate, is synthesized from malonyl-CoA and pyrroline-5-carboxylate. For structurally complex carbapenems, such as thienamycin, olivanic acid, epi-thienamycin and carbapenems of the OA-6129 group, uncertainty remains about the mechanism and timing for the inversion of the C-5 carbapenam bridgehead, the desaturation of the C-2/C-3 bond and the attachment of the C-2 and C-6 side chains.

Reactions
L-Glutamate => L-Glutamyl 5-phosphate. ATP + L-Glutamate <=> ADP + L-Glutamyl 5-phosphate (R00239, EC 2.7.2.11). Catalysed by glutamate 5-kinase: PCL1606_09340.
L-Glutamyl 5-phosphate => L-Glutamate 5-semialdehyde. L-Glutamate 5-semialdehyde + Orthophosphate + NADP+ <=> L-Glutamyl 5-phosphate + NADPH + H+ (R03313, EC 1.2.1.41). Catalysed by glutamate-5-semialdehyde dehydrogenase: PCL1606_08090.
